# Microbial metabolism in diverse environments - Micromonospora chalcea (part 2 of 2)
KEGG pathway mchl01120
Organism: Micromonospora chalcea (Prokaryotes > Bacteria > Actinomycetota > Micromonospora)
Derived from the reference map by orthology, which does not show that the pathway is active here.

## Further reactions
* Succinate semialdehyde <=> Succinate. Succinate semialdehyde + NADP+ + H2O <=> Succinate + NADPH + H+ (R00714, EC 1.2.1.16, 1.2.1.79). Catalysed by succinate-semialdehyde dehydrogenase / glutarate-semialdehyde dehydrogenase: PVK74_00725, PVK74_01690.
* (S)-3-Hydroxybutanoyl-CoA <=> Acetoacetyl-CoA. (S)-3-Hydroxybutanoyl-CoA + NADP+ <=> Acetoacetyl-CoA + NADPH + H+ (R01976, EC 1.1.1.157). Catalysed by 3-hydroxybutyryl-CoA dehydrogenase: PVK74_15815, PVK74_15890, PVK74_22165.
* Oxaloacetate <=> Phosphoenolpyruvate. GTP + Oxaloacetate <=> GDP + Phosphoenolpyruvate + CO2 (R00431, EC 4.1.1.32). Catalysed by phosphoenolpyruvate carboxykinase (GTP): PVK74_25530.
* Oxaloacetate <=> Phosphoenolpyruvate. ITP + Oxaloacetate <=> IDP + Phosphoenolpyruvate + CO2 (R00726, EC 4.1.1.32). Catalysed by phosphoenolpyruvate carboxykinase (GTP): PVK74_25530.
* L-Glutamate <=> L-Glutamine. 2 L-Glutamate + NADP+ <=> L-Glutamine + 2-Oxoglutarate + NADPH + H+ (R00114, EC 1.4.1.13). Catalysed by glutamate synthase (NADPH) large chain: gltB; glutamate synthase (NADPH) small chain: PVK74_12185.
* L-Glutamate <=> 2-Oxoglutarate. L-Glutamate + NAD+ + H2O <=> 2-Oxoglutarate + Ammonia + NADH + H+ (R00243, EC 1.4.1.2). Catalysed by glutamate dehydrogenase: PVK74_15605.
* 2-Oxoglutarate <=> Succinyl-CoA. 2-Oxoglutarate + CoA + NAD+ <=> Succinyl-CoA + CO2 + NADH + H+ (R08549, EC 1.2.1.105). Catalysed by dihydrolipoyl dehydrogenase: lpdA; multifunctional 2-oxoglutarate metabolism enzyme: PVK74_16340.
* 4-Aminobutanoate <=> Succinate semialdehyde. 4-Aminobutanoate + 2-Oxoglutarate <=> Succinate semialdehyde + L-Glutamate (R01648, EC 2.6.1.19). Catalysed by 4-aminobutyrate aminotransferase: PVK74_11140; 4-aminobutyrate aminotransferase / (S)-3-amino-2-methylpropionate transaminase / 5-aminovalerate transaminase: gabT.
* L-Glutamate <=> L-Glutamyl-tRNA(Glu). tRNA(Glu) + L-Glutamate + ATP <=> L-Glutamyl-tRNA(Glu) + Diphosphate + AMP (R05578, EC 6.1.1.17). Catalysed by glutamyl-tRNA synthetase: gltX (PVK74_13710).
* L-Glutamyl-tRNA(Glu) <=> (S)-4-Amino-5-oxopentanoate. L-Glutamyl-tRNA(Glu) + NADPH + H+ <=> (S)-4-Amino-5-oxopentanoate + tRNA(Glu) + NADP+ (R04109, EC 1.2.1.70). Catalysed by glutamyl-tRNA reductase: PVK74_18355.
* (S)-4-Amino-5-oxopentanoate <=> 5-Aminolevulinate. 5-Aminolevulinate <=> (S)-4-Amino-5-oxopentanoate (R02272, EC 5.4.3.8). Catalysed by glutamate-1-semialdehyde 2,1-aminomutase: hemL (PVK74_22740).
* 5-Aminolevulinate <=> Porphobilinogen. 2 5-Aminolevulinate <=> Porphobilinogen + 2 H2O (R00036, EC 4.2.1.24). Catalysed by porphobilinogen synthase: hemB (PVK74_18340).
* Porphobilinogen <=> Hydroxymethylbilane. 4 Porphobilinogen + H2O <=> Hydroxymethylbilane + 4 Ammonia (R00084, EC 2.5.1.61). Catalysed by hydroxymethylbilane synthase: hemC (PVK74_18350).
* Hydroxymethylbilane <=> Uroporphyrinogen III. Hydroxymethylbilane <=> Uroporphyrinogen III + H2O (R03165, EC 4.2.1.75). Catalysed by uroporphyrinogen-III synthase: PVK74_17510; uroporphyrinogen III methyltransferase / synthase: PVK74_18345.
* Uroporphyrinogen III <=> Precorrin 2. 2 S-Adenosyl-L-methionine + Uroporphyrinogen III <=> 2 S-Adenosyl-L-homocysteine + Precorrin 2 (R03194, EC 2.1.1.107). Catalysed by uroporphyrin-III C-methyltransferase / precorrin-2 dehydrogenase / sirohydrochlorin ferrochelatase: cobA (PVK74_15150); uroporphyrinogen III methyltransferase / synthase: PVK74_18345.
* Precorrin 2 <=> Sirohydrochlorin. Precorrin 2 + NAD+ <=> Sirohydrochlorin + NADH + H+ (R03947, EC 1.3.1.76). Catalysed by uroporphyrin-III C-methyltransferase / precorrin-2 dehydrogenase / sirohydrochlorin ferrochelatase: cobA.
* 3-Phospho-D-glycerate <=> 3-Phosphonooxypyruvate. 3-Phospho-D-glycerate + NAD+ <=> 3-Phosphonooxypyruvate + NADH + H+ (R01513, EC 1.1.1.95). Catalysed by D-3-phosphoglycerate dehydrogenase / 2-oxoglutarate reductase: PVK74_00790, serA (PVK74_27710).
* D-Fructose 6-phosphate <=> D-Erythrose 4-phosphate. D-Fructose 6-phosphate + Orthophosphate <=> Acetyl phosphate + D-Erythrose 4-phosphate + H2O (R00761, EC 4.1.2.22). Catalysed by xylulose-5-phosphate/fructose-6-phosphate phosphoketolase: PVK74_09935, PVK74_29750.
* D-Fructose 6-phosphate <=> D-Fructose 1,6-bisphosphate. Diphosphate + D-Fructose 6-phosphate <=> Orthophosphate + D-Fructose 1,6-bisphosphate (R00764, EC 2.7.1.90). Catalysed by ATP-dependent phosphofructokinase / diphosphate-dependent phosphofructokinase: PVK74_12800.
* D-Ribose 5-phosphate <=> 5-Phospho-alpha-D-ribose 1-diphosphate. ATP + D-Ribose 5-phosphate <=> AMP + 5-Phospho-alpha-D-ribose 1-diphosphate (R01049, EC 2.7.6.1). Catalysed by ribose-phosphate pyrophosphokinase: PVK74_16580, PVK74_25015.
* L-Lysine <=> N6-Hydroxy-L-lysine. L-Lysine + Oxygen + NADPH + H+ <=> N6-Hydroxy-L-lysine + NADP+ + H2O (R00448, EC 1.14.13.59). Catalysed by lysine N6-hydroxylase: PVK74_09360.
* Hydrogen sulfide + O-Acetyl-L-serine <=> Acetate + L-Cysteine. O-Acetyl-L-serine + Hydrogen sulfide <=> L-Cysteine + Acetate (R00897, EC 2.5.1.47). Catalysed by cysteine synthase: PVK74_22820.
* L-Serine <=> 5,10-Methylenetetrahydromethanopterin. L-Serine + 5,6,7,8-Tetrahydromethanopterin <=> 5,10-Methylenetetrahydromethanopterin + Glycine + H2O (R09099, EC 2.1.2.1). Catalysed by glycine hydroxymethyltransferase: PVK74_07570, PVK74_15975, PVK74_30730.
* 2-Phospho-D-glycerate <=> 3-Phospho-D-glycerate (R01518, EC 5.4.2.11). Catalysed by 2,3-bisphosphoglycerate-dependent phosphoglycerate mutase: PVK74_18520.
* alpha-D-Glucose 6-phosphate <=> beta-D-Fructose 6-phosphate (R02740, EC 5.3.1.9). Catalysed by glucose-6-phosphate isomerase: pgi, PVK74_11720.
* Homogentisate <=> 4-Maleylacetoacetate. Homogentisate + Oxygen <=> 4-Maleylacetoacetate (R02519, EC 1.13.11.5). Catalysed by homogentisate 1,2-dioxygenase: PVK74_19275.
* Maleylpyruvate <=> 3-Fumarylpyruvate (R03868, EC 5.2.1.4). Catalysed by maleylpyruvate isomerase: PVK74_11810.
* 4-Hydroxybenzoate <=> Phenol. 4-Hydroxybenzoate <=> Phenol + CO2 (R01238, EC 4.1.1.61). Catalysed by flavin prenyltransferase: PVK74_22800.
* Formate <=> CO2. Formate + NAD+ <=> H+ + CO2 + NADH (R00519, EC 1.17.1.9). Catalysed by formate dehydrogenase major subunit: fdh (PVK74_06470); formate dehydrogenase iron-sulfur subunit: PVK74_06465.
* 3-Hydroxybenzoate <=> 2,5-Dihydroxybenzoate. 3-Hydroxybenzoate + Oxygen + NADH + H+ <=> 2,5-Dihydroxybenzoate + NAD+ + H2O (R02589, EC 1.14.13.24). Catalysed by 3-hydroxybenzoate 6-monooxygenase: PVK74_09650.
* Formaldehyde <=> Formate. Formaldehyde + NAD+ + H2O <=> Formate + NADH + H+ (R00604, EC 1.2.1.46). Catalysed by glutathione-independent formaldehyde dehydrogenase: PVK74_23495.
* S-(Hydroxymethyl)glutathione <=> S-Formylglutathione. S-(Hydroxymethyl)glutathione + NAD+ <=> S-Formylglutathione + NADH + H+ (R06983, EC 1.1.1.284). Catalysed by S-(hydroxymethyl)glutathione dehydrogenase / alcohol dehydrogenase: PVK74_02190.
* D-Gluconic acid <=> 6-Phospho-D-gluconate. ATP + D-Gluconic acid <=> ADP + 6-Phospho-D-gluconate (R01737, EC 2.7.1.12). Catalysed by gluconokinase: PVK74_10900, PVK74_26590.
* L-Aspartate 4-semialdehyde <=> (2S,4S)-4-Hydroxy-2,3,4,5-tetrahydrodipicolinate. L-Aspartate 4-semialdehyde + Pyruvate <=> (2S,4S)-4-Hydroxy-2,3,4,5-tetrahydrodipicolinate + H2O (R10147, EC 4.3.3.7). Catalysed by 4-hydroxy-tetrahydrodipicolinate synthase: PVK74_03625, dapA (PVK74_28690).
* 3-Oxopimeloyl-CoA <=> Glutaryl-CoA. 3-Oxopimeloyl-CoA + CoA <=> Glutaryl-CoA + Acetyl-CoA (R05586, EC 2.3.1.16). Catalysed by acetyl-CoA acyltransferase: PVK74_03195, PVK74_20375, PVK74_29330.
* (S)-Allantoin <=> Allantoate. (S)-Allantoin + H2O <=> Allantoate (R02425, EC 3.5.2.5). Catalysed by allantoinase: PVK74_09225.
* Urea <=> HCO3- + Ammonia. Urea + 2 H2O <=> HCO3- + 2 Ammonia (R13420, EC 3.5.1.5). Catalysed by urease subunit alpha: PVK74_10185, PVK74_12770; urease subunit beta: PVK74_10190, PVK74_12775; urease subunit gamma: PVK74_10195, PVK74_12780.
* Ammonia <=> L-Glutamine. ATP + L-Glutamate + Ammonia <=> ADP + Orthophosphate + L-Glutamine (R00253, EC 6.3.1.2). Catalysed by glutamine synthetase: glnA (PVK74_03705), glnA (PVK74_13235), glnA (PVK74_13300), PVK74_28465.
* Acrylic acid <=> Acrylamide. Acrylic acid + Ammonia <=> Acrylamide + H2O (R05551, EC 3.5.1.4). Catalysed by amidase: PVK74_15010, PVK74_25910.
* 3'-Phosphoadenylyl sulfate <=> Adenylyl sulfate. 3'-Phosphoadenylyl sulfate + H2O <=> Adenylyl sulfate + Orthophosphate (R00508, EC 3.1.3.7). Catalysed by 3'(2'), 5'-bisphosphate nucleotidase: PVK74_20410, PVK74_25030; bifunctional oligoribonuclease and PAP phosphatase NrnA: PVK74_28585.
* O-Succinyl-L-homoserine + Hydrogen sulfide <=> L-Homocysteine + Succinate (R01288, EC 2.5.1.48). Catalysed by cystathionine gamma-synthase: PVK74_25905.
* Hydrogen sulfide <=> Polysulfide. n Hydrogen sulfide + n Quinone <=> Polysulfide + n Hydroquinone (R10152, EC 1.8.5.4). Catalysed by sulfide:quinone oxidoreductase: PVK74_30115.
* Methanethiol <=> Hydrogen sulfide. Methanethiol + Oxygen + H2O <=> Hydrogen sulfide + Formaldehyde + Hydrogen peroxide (R01851, EC 1.8.3.4). Catalysed by methanethiol oxidase: PVK74_08160.
* Thiosulfate <=> Sulfite. Thiosulfate + Cyanide ion <=> Sulfite + Thiocyanate (R01931, EC 2.8.1.1). Catalysed by thiosulfate/3-mercaptopyruvate sulfurtransferase: PVK74_18720, PVK74_21345, PVK74_29070.
* D-Glucose 1-phosphate <=> UDP-glucose. UTP + D-Glucose 1-phosphate <=> Diphosphate + UDP-glucose (R00289, EC 2.7.7.9). Catalysed by UTP--glucose-1-phosphate uridylyltransferase: PVK74_24790.
* UDP-glucose <=> UDP-glucuronate. UDP-glucose + H2O + 2 NAD+ <=> UDP-glucuronate + 2 NADH + 2 H+ (R00286, EC 1.1.1.22). Catalysed by UDPglucose 6-dehydrogenase: PVK74_25970.
* Ethanol <=> Acetaldehyde. Ethanol + NADP+ <=> Acetaldehyde + NADPH + H+ (R00746, EC 1.1.1.2). Catalysed by alcohol dehydrogenase (NADP+): PVK74_19280.
* Ethanol <=> Acetaldehyde. Ethanol + NAD+ <=> Acetaldehyde + NADH + H+ (R00754, EC 1.1.1.1). Catalysed by S-(hydroxymethyl)glutathione dehydrogenase / alcohol dehydrogenase: PVK74_02190; acetaldehyde dehydrogenase / alcohol dehydrogenase: adhE; alcohol dehydrogenase, propanol-preferring: PVK74_01045, adhP (PVK74_02705), PVK74_06505.
* D-Fructose 1-phosphate <=> Glycerone phosphate. D-Fructose 1-phosphate <=> Glycerone phosphate + D-Glyceraldehyde (R02568, EC 4.1.2.13). Catalysed by fructose-bisphosphate aldolase, class II: fbaA.
* alpha-D-Glucose <=> beta-D-Glucose (R01602, EC 5.1.3.3). Catalysed by aldose 1-epimerase: PVK74_23675.
* D-Glucono-1,5-lactone <=> D-Gluconic acid. D-Glucono-1,5-lactone + H2O <=> D-Gluconic acid (R01519, EC 3.1.1.17). Catalysed by gluconolactonase: PVK74_30995.
* beta-D-Glucose <=> beta-D-Glucose 6-phosphate. ATP + beta-D-Glucose <=> ADP + beta-D-Glucose 6-phosphate (R01600, EC 2.7.1.2). Catalysed by glucokinase: PVK74_03630, PVK74_11035, PVK74_12860, PVK74_19040, PVK74_27905.
* beta-D-Glucose <=> beta-D-Glucose 6-phosphate. Polyphosphate + beta-D-Glucose <=> Polyphosphate + beta-D-Glucose 6-phosphate (R02187, EC 2.7.1.63). Catalysed by polyphosphate glucokinase: PVK74_18265.
* alpha-D-Glucose <=> alpha-D-Glucose 6-phosphate. ATP + alpha-D-Glucose <=> ADP + alpha-D-Glucose 6-phosphate (R01786, EC 2.7.1.2). Catalysed by glucokinase: PVK74_03630, PVK74_11035, PVK74_12860, PVK74_19040, PVK74_27905.
* alpha-D-Glucose <=> alpha-D-Glucose 6-phosphate. Polyphosphate + alpha-D-Glucose <=> Polyphosphate + alpha-D-Glucose 6-phosphate (R02189, EC 2.7.1.63). Catalysed by polyphosphate glucokinase: PVK74_18265.
* D-Glucose 1-phosphate <=> alpha-D-Glucose 6-phosphate (R00959, EC 5.4.2.2). Catalysed by phosphoglucomutase: pgm (PVK74_01450).
* Butanal <=> Butanoyl-CoA. Butanal + CoA + NAD+ <=> Butanoyl-CoA + NADH + H+ (R01172, EC 1.2.1.10). Catalysed by acetaldehyde dehydrogenase / alcohol dehydrogenase: adhE; acetaldehyde dehydrogenase: PVK74_15040.
* Butanoyl-CoA <=> Crotonoyl-CoA. Butanoyl-CoA + NADP+ <=> Crotonoyl-CoA + NADPH + H+ (R09738, EC 1.3.1.86). Catalysed by crotonyl-CoA reductase: ccrA (PVK74_15775).
* myo-Inositol <=> 2,4,6/3,5-Pentahydroxycyclohexanone. myo-Inositol + NAD+ <=> 2,4,6/3,5-Pentahydroxycyclohexanone + NADH + H+ (R01183, EC 1.1.1.18). Catalysed by myo-inositol 2-dehydrogenase / D-chiro-inositol 1-dehydrogenase: PVK74_04645, PVK74_08645.
* Cholesterol <=> Cholest-4-en-3-one. Cholesterol + Oxygen <=> Cholest-4-en-3-one + Hydrogen peroxide (R01459, EC 1.1.3.6). Catalysed by cholesterol oxidase: PVK74_17270.
* (25S)-3-Oxocholest-4-en-26-oyl-CoA <=> 3-Oxocholest-4,24-dien-26-oyl-CoA. (25S)-3-Oxocholest-4-en-26-oyl-CoA + Acceptor <=> 3-Oxocholest-4,24-dien-26-oyl-CoA + Reduced acceptor (R13463, EC 1.3.99.-). Catalysed by 3-oxocholest-4-en-26-oyl-CoA dehydrogenase alpha subunit: PVK74_03075; 3-oxocholest-4-en-26-oyl-CoA dehydrogenase beta subunit: PVK74_03085.
* D-Glucuronate <=> D-Fructuronate (R01482, EC 5.3.1.12). Catalysed by glucuronate isomerase: uxaC.
* Pyridoxine <=> Pyridoxal. Pyridoxine + NADP+ <=> Pyridoxal + NADPH + H+ (R01708, EC 1.1.1.65). Catalysed by pyridoxine 4-dehydrogenase: PVK74_12100, PVK74_13155, PVK74_21700.
* Pyridoxamine <=> Pyridoxal. Pyridoxamine + H2O + Oxygen <=> Pyridoxal + Ammonia + Hydrogen peroxide (R01710, EC 1.4.3.5). Catalysed by pyridoxamine 5'-phosphate oxidase: pdxH (PVK74_23665).
* Pyridoxine <=> Pyridoxal. Pyridoxine + Oxygen <=> Pyridoxal + Hydrogen peroxide (R01711, EC 1.4.3.5). Catalysed by pyridoxamine 5'-phosphate oxidase: pdxH.
* L-Homoserine <=> O-Phospho-L-homoserine. ATP + L-Homoserine <=> ADP + O-Phospho-L-homoserine (R01771, EC 2.7.1.39). Catalysed by homoserine kinase: thrB (PVK74_16040).
* O-Phospho-L-homoserine <=> L-Threonine. O-Phospho-L-homoserine + H2O <=> L-Threonine + Orthophosphate (R01466, EC 4.2.3.1). Catalysed by threonine synthase: thrC (PVK74_16060), thrC (PVK74_18920), PVK74_26970.
* L-Threonine <=> Glycine. L-Threonine <=> Glycine + Acetaldehyde (R00751, EC 4.1.2.48). Catalysed by threonine aldolase: PVK74_12665.
* L-Homoserine <=> L-Aspartate 4-semialdehyde. L-Homoserine + NAD+ <=> L-Aspartate 4-semialdehyde + NADH + H+ (R01773, EC 1.1.1.3). Catalysed by homoserine dehydrogenase: PVK74_16065.
* L-Homoserine <=> L-Aspartate 4-semialdehyde. L-Homoserine + NADP+ <=> L-Aspartate 4-semialdehyde + NADPH + H+ (R01775, EC 1.1.1.3). Catalysed by homoserine dehydrogenase: PVK74_16065.
* 3-[(3aS,4S,7aS)-7a-Methyl-1,5-dioxo-octahydro-1H-inden-4-yl]propanoate <=> 3-[(3aS,4S,7aS)-7a-Methyl-1,5-dioxo-octahydro-1H-inden-4-yl]propanoyl-CoA. ATP + 3-[(3aS,4S,7aS)-7a-Methyl-1,5-dioxo-octahydro-1H-inden-4-yl]propanoate + CoA <=> AMP + Diphosphate + 3-[(3aS,4S,7aS)-7a-Methyl-1,5-dioxo-octahydro-1H-inden-4-yl]propanoyl-CoA (R10769, EC 6.2.1.41). Catalysed by HIP---CoA ligase: PVK74_03200.
* 3-[(3aS,4S,7aS)-7a-Methyl-1,5-dioxo-octahydro-1H-inden-4-yl]propanoyl-CoA <=> 3-[(3aS,4S,5R,7aS)-5-Hydroxy-7a-methyl-1-oxooctahydro-1H-inden-4-yl]propanoyl-CoA (R13475, EC 1.1.-.-). Catalysed by hydroxylacyl dehydrogenase: PVK74_03255.
* Pectate <=> 4-(4-Deoxy-alpha-D-gluc-4-enuronosyl)-D-galacturonate. Pectate <=> 4-(4-Deoxy-alpha-D-gluc-4-enuronosyl)-D-galacturonate + Pectate (R02361, EC 4.2.2.2). Catalysed by pectate lyase: PVK74_05260, PVK74_07975.
* D-Mannonate <=> D-Fructuronate. D-Mannonate + NAD+ <=> D-Fructuronate + NADH + H+ (R02454, EC 1.1.1.57). Catalysed by fructuronate reductase: PVK74_07965.
* epsilon-Caprolactone <=> 6-Hydroxyhexanoic acid. epsilon-Caprolactone + H2O <=> 6-Hydroxyhexanoic acid (R03751, EC 3.1.1.17). Catalysed by gluconolactonase: PVK74_30995.
* N-Succinyl-LL-2,6-diaminoheptanedioate <=> LL-2,6-Diaminoheptanedioate. N-Succinyl-LL-2,6-diaminoheptanedioate + H2O <=> Succinate + LL-2,6-Diaminoheptanedioate (R02734, EC 3.5.1.18). Catalysed by succinyl-diaminopimelate desuccinylase: PVK74_15700, dapE (PVK74_16780).
* LL-2,6-Diaminoheptanedioate <=> meso-2,6-Diaminoheptanedioate (R02735, EC 5.1.1.7). Catalysed by diaminopimelate epimerase: dapF (PVK74_28970).
* meso-2,6-Diaminoheptanedioate <=> L-Lysine. meso-2,6-Diaminoheptanedioate <=> L-Lysine + CO2 (R00451, EC 4.1.1.20). Catalysed by diaminopimelate decarboxylase: PVK74_08610, lysA (PVK74_16070).
* D-Allose 6-phosphate <=> D-Allulose 6-phosphate (R09030, EC 5.3.1.6). Catalysed by ribose 5-phosphate isomerase B: PVK74_14970.
* 3-Hydroxy-3-(4-methylpent-3-en-1-yl)glutaryl-CoA <=> 7-Methyl-3-oxo-6-octenoyl-CoA. 3-Hydroxy-3-(4-methylpent-3-en-1-yl)glutaryl-CoA <=> 7-Methyl-3-oxo-6-octenoyl-CoA + Acetate (R08090, EC 4.1.3.4). Catalysed by hydroxymethylglutaryl-CoA lyase: PVK74_21390, PVK74_30930.
* 7-Methyl-3-oxo-6-octenoyl-CoA <=> 5-Methylhex-4-enoyl-CoA + Acetyl-CoA. 7-Methyl-3-oxo-6-octenoyl-CoA + CoA <=> 5-Methylhex-4-enoyl-CoA + Acetyl-CoA (R08091, EC 2.3.1.16). Catalysed by acetyl-CoA acyltransferase: PVK74_03195, PVK74_20375, PVK74_29330.
* (2E)-5-Methylhexa-2,4-dienoyl-CoA <=> 3-Hydroxy-5-methylhex-4-enoyl-CoA. (2E)-5-Methylhexa-2,4-dienoyl-CoA + H2O <=> 3-Hydroxy-5-methylhex-4-enoyl-CoA (R08093, EC 4.2.1.17). Catalysed by enoyl-CoA hydratase: PVK74_27470.
* 5-Methyl-3-oxo-4-hexenoyl-CoA <=> 3-Methylcrotonyl-CoA. 5-Methyl-3-oxo-4-hexenoyl-CoA + CoA <=> 3-Methylcrotonyl-CoA + Acetyl-CoA (R08095, EC 2.3.1.16). Catalysed by acetyl-CoA acyltransferase: PVK74_03195, PVK74_20375, PVK74_29330.
* 4-Hydroxyphenylglyoxylate <=> 4-Hydroxybenzaldehyde. 4-Hydroxyphenylglyoxylate <=> 4-Hydroxybenzaldehyde + CO2 (R02672, EC 4.1.1.7). Catalysed by benzoylformate decarboxylase: mdlC (PVK74_26410).
* O-Phospho-L-serine <=> 3-Phosphonooxypyruvate. O-Phospho-L-serine + 2-Oxoglutarate <=> 3-Phosphonooxypyruvate + L-Glutamate (R04173, EC 2.6.1.52). Catalysed by phosphoserine aminotransferase: serC (PVK74_23655).
* 2,3,4,5-Tetrahydrodipicolinate <=> (2S,4S)-4-Hydroxy-2,3,4,5-tetrahydrodipicolinate. 2,3,4,5-Tetrahydrodipicolinate + NAD+ + H2O <=> (2S,4S)-4-Hydroxy-2,3,4,5-tetrahydrodipicolinate + NADH + H+ (R04198, EC 1.17.1.8). Catalysed by 4-hydroxy-tetrahydrodipicolinate reductase: dapB (PVK74_28650).
* 2,3,4,5-Tetrahydrodipicolinate <=> (2S,4S)-4-Hydroxy-2,3,4,5-tetrahydrodipicolinate. 2,3,4,5-Tetrahydrodipicolinate + NADP+ + H2O <=> (2S,4S)-4-Hydroxy-2,3,4,5-tetrahydrodipicolinate + NADPH + H+ (R04199, EC 1.17.1.8). Catalysed by 4-hydroxy-tetrahydrodipicolinate reductase: dapB.
* Protoanemonin <=> cis-Acetylacrylate. Protoanemonin + H2O <=> cis-Acetylacrylate (R05510, EC 3.1.1.45). Catalysed by carboxymethylenebutenolidase: PVK74_25765.
* 2,3,4,5-Tetrahydrodipicolinate <=> N-Succinyl-2-L-amino-6-oxoheptanedioate. Succinyl-CoA + 2,3,4,5-Tetrahydrodipicolinate + H2O <=> CoA + N-Succinyl-2-L-amino-6-oxoheptanedioate (R04365, EC 2.3.1.117). Catalysed by 2,3,4,5-tetrahydropyridine-2,6-dicarboxylate N-succinyltransferase: dapD (PVK74_16785).
* N-Succinyl-LL-2,6-diaminoheptanedioate <=> N-Succinyl-2-L-amino-6-oxoheptanedioate. N-Succinyl-LL-2,6-diaminoheptanedioate + 2-Oxoglutarate <=> N-Succinyl-2-L-amino-6-oxoheptanedioate + L-Glutamate (R04475, EC 2.6.1.17). Catalysed by acetylornithine/N-succinyldiaminopimelate aminotransferase: PVK74_02630; N-succinyldiaminopimelate aminotransferase: PVK74_17440.
* cis-4-Carboxymethylenebut-2-en-4-olide <=> 2-Maleylacetate. cis-4-Carboxymethylenebut-2-en-4-olide + H2O <=> 2-Maleylacetate (R03893, EC 3.1.1.45). Catalysed by carboxymethylenebutenolidase: PVK74_25765.
* Chloroacetaldehyde <=> Chloroacetic acid. Chloroacetaldehyde + NAD+ + H2O <=> Chloroacetic acid + NADH + H+ (R05286, EC 1.2.1.3). Catalysed by aldehyde dehydrogenase (NAD+): PVK74_02185, PVK74_25275.
* Chloroacetic acid <=> Glycolate. Chloroacetic acid + H2O <=> Glycolate + Hydrochloric acid (R05287, EC 3.8.1.3). Catalysed by haloacetate dehalogenase: PVK74_04590, PVK74_05665.
* trans-3-Chloro-2-propene-1-ol <=> trans-3-Chloroallyl aldehyde. trans-3-Chloro-2-propene-1-ol + NAD+ <=> trans-3-Chloroallyl aldehyde + NADH + H+ (R05233, EC 1.1.1.1). Catalysed by S-(hydroxymethyl)glutathione dehydrogenase / alcohol dehydrogenase: PVK74_02190; acetaldehyde dehydrogenase / alcohol dehydrogenase: adhE; alcohol dehydrogenase, propanol-preferring: PVK74_01045, adhP, PVK74_06505.
* trans-3-Chloroallyl aldehyde <=> trans-3-Chloroacrylic acid. trans-3-Chloroallyl aldehyde + H2O <=> trans-3-Chloroacrylic acid + 2 H+ (R05237, EC 1.2.1.3). Catalysed by aldehyde dehydrogenase (NAD+): PVK74_02185, PVK74_25275.
* cis-3-Chloro-2-propene-1-ol <=> cis-3-Chloroallyl aldehyde. cis-3-Chloro-2-propene-1-ol + NAD+ <=> cis-3-Chloroallyl aldehyde + NADH + H+ (R05234, EC 1.1.1.1). Catalysed by S-(hydroxymethyl)glutathione dehydrogenase / alcohol dehydrogenase: PVK74_02190; acetaldehyde dehydrogenase / alcohol dehydrogenase: adhE; alcohol dehydrogenase, propanol-preferring: PVK74_01045, adhP, PVK74_06505.
* cis-3-Chloroallyl aldehyde <=> cis-3-Chloroacrylic acid. cis-3-Chloroallyl aldehyde + H2O <=> cis-3-Chloroacrylic acid + 2 H+ (R05238, EC 1.2.1.3). Catalysed by aldehyde dehydrogenase (NAD+): PVK74_02185, PVK74_25275.
* Benzoylacetyl-CoA <=> Benzoyl-CoA. Benzoylacetyl-CoA + CoA <=> Benzoyl-CoA + Acetyl-CoA (R05506, EC 2.3.1.16). Catalysed by acetyl-CoA acyltransferase: PVK74_03195, PVK74_20375, PVK74_29330.
* 3-(3-Hydroxyphenyl)propanoic acid <=> 3-(2,3-Dihydroxyphenyl)propanoate. 3-(3-Hydroxyphenyl)propanoic acid + Oxygen + NADH + H+ <=> 3-(2,3-Dihydroxyphenyl)propanoate + H2O + NAD+ (R06786, EC 1.14.13.127). Catalysed by 3-(3-hydroxy-phenyl)propionate hydroxylase: PVK74_09735.
* Phenylpropanoate <=> cis-3-(Carboxy-ethyl)-3,5-cyclo-hexadiene-1,2-diol. Phenylpropanoate + Oxygen + NADH + H+ <=> cis-3-(Carboxy-ethyl)-3,5-cyclo-hexadiene-1,2-diol + NAD+ (R06782, EC 1.14.12.19). Catalysed by 3-phenylpropionate/trans-cinnamate dioxygenase ferredoxin component: PVK74_11665.
* cis-2-Chloro-4-carboxymethylenebut-2-en-1,4-olide <=> 2-Chloromaleylacetate. cis-2-Chloro-4-carboxymethylenebut-2-en-1,4-olide + H2O <=> 2-Chloromaleylacetate (R05511, EC 3.1.1.45). Catalysed by carboxymethylenebutenolidase: PVK74_25765.
* trans-4-Carboxymethylenebut-2-en-4-olide <=> 2-Maleylacetate. trans-4-Carboxymethylenebut-2-en-4-olide + H2O <=> 2-Maleylacetate (R06838, EC 3.1.1.45). Catalysed by carboxymethylenebutenolidase: PVK74_25765.
* D-Mannonate <=> 2-Dehydro-3-deoxy-D-gluconate. D-Mannonate <=> 2-Dehydro-3-deoxy-D-gluconate + H2O (R05606, EC 4.2.1.8). Catalysed by mannonate dehydratase: PVK74_10025.
* 2,5-Dichloro-carboxymethylenebut-2-en-4-olide <=> 2,5-Dichloro-4-oxohex-2-enedioate. 2,5-Dichloro-carboxymethylenebut-2-en-4-olide + H2O <=> 2,5-Dichloro-4-oxohex-2-enedioate (R06835, EC 3.1.1.45). Catalysed by carboxymethylenebutenolidase: PVK74_25765.
* 1-Hydroxymethylnaphthalene <=> 1-Naphthaldehyde. 1-Hydroxymethylnaphthalene + NAD+ <=> 1-Naphthaldehyde + NADH + H+ (R06917, EC 1.1.1.1). Catalysed by S-(hydroxymethyl)glutathione dehydrogenase / alcohol dehydrogenase: PVK74_02190; acetaldehyde dehydrogenase / alcohol dehydrogenase: adhE; alcohol dehydrogenase, propanol-preferring: PVK74_01045, adhP, PVK74_06505.
* (2-Naphthyl)methanol <=> 2-Naphthaldehyde. (2-Naphthyl)methanol + NAD+ <=> 2-Naphthaldehyde + NADH + H+ (R06927, EC 1.1.1.1). Catalysed by S-(hydroxymethyl)glutathione dehydrogenase / alcohol dehydrogenase: PVK74_02190; acetaldehyde dehydrogenase / alcohol dehydrogenase: adhE; alcohol dehydrogenase, propanol-preferring: PVK74_01045, adhP, PVK74_06505.
* 2-Phenylacetamide <=> Phenylacetic acid. 2-Phenylacetamide + H2O <=> Phenylacetic acid + Ammonia (R02540, EC 3.5.1.4). Catalysed by amidase: PVK74_15010, PVK74_25910.
* alpha-Oxo-benzeneacetic acid <=> Benzaldehyde. alpha-Oxo-benzeneacetic acid <=> Benzaldehyde + CO2 (R01764, EC 4.1.1.7). Catalysed by benzoylformate decarboxylase: mdlC.
* Thiobenzamide <=> Thiobenzamide S-oxide. Thiobenzamide + Oxygen + NADPH + H+ <=> Thiobenzamide S-oxide + NADP+ + H2O (R07836, EC 1.14.13.-). Catalysed by monooxygenase: PVK74_06590.
* Thiobenzamide S-oxide <=> Thiobenzamide S,S-dioxide. Thiobenzamide S-oxide + NADPH + H+ + Oxygen <=> Thiobenzamide S,S-dioxide + NADP+ + H2O (R07837, EC 1.14.13.-). Catalysed by monooxygenase: PVK74_06590.
* Benzamide <=> Benzoate. Benzamide + H2O <=> Benzoate + Ammonia (R05590, EC 3.5.1.4). Catalysed by amidase: PVK74_15010, PVK74_25910.
* 5-Fluoromuconolactone <=> 2-Maleylacetate. 5-Fluoromuconolactone + H2O <=> 2-Maleylacetate + Hydrofluoric acid (R08120, EC 3.1.1.45). Catalysed by carboxymethylenebutenolidase: PVK74_25765.
* 4-Fluoromuconolactone <=> 2-Maleylacetate. 4-Fluoromuconolactone + H2O <=> 2-Maleylacetate + Hydrofluoric acid (R08121, EC 3.1.1.45). Catalysed by carboxymethylenebutenolidase: PVK74_25765.
* L-Fuconate <=> 2-Dehydro-3-deoxy-L-fuconate. L-Fuconate <=> 2-Dehydro-3-deoxy-L-fuconate + H2O (R03688, EC 4.2.1.68). Catalysed by L-fuconate dehydratase: PVK74_07960.
* 2,3,5-Trichlorodienelactone <=> 2,3,5-Trichloromaleylacetate. 2,3,5-Trichlorodienelactone + H2O <=> 2,3,5-Trichloromaleylacetate (R09136, EC 3.1.1.45). Catalysed by carboxymethylenebutenolidase: PVK74_25765.
* 3-Chloro-2-methyldienelactone <=> 3-Chloro-2-methylmaleylacetate. 3-Chloro-2-methyldienelactone + H2O <=> 3-Chloro-2-methylmaleylacetate (R09220, EC 3.1.1.45). Catalysed by carboxymethylenebutenolidase: PVK74_25765.
* 2-Chloro-5-methyl-cis-dienelactone <=> 2-Chloro-5-methylmaleylacetate. 2-Chloro-5-methyl-cis-dienelactone + H2O <=> 2-Chloro-5-methylmaleylacetate (R09222, EC 3.1.1.45). Catalysed by carboxymethylenebutenolidase: PVK74_25765.
* 1D-chiro-Inositol <=> 1-Keto-D-chiro-inositol. 1D-chiro-Inositol + NAD+ <=> 1-Keto-D-chiro-inositol + NADH + H+ (R09951, EC 1.1.1.369). Catalysed by myo-inositol 2-dehydrogenase / D-chiro-inositol 1-dehydrogenase: PVK74_04645, PVK74_08645.
* Methanesulfonic acid <=> Sulfite. Methanesulfonic acid + Reduced FMN + Oxygen <=> FMN + Sulfite + H2O + Formaldehyde (R10206, EC 1.14.14.34, 1.14.14.5). Catalysed by FMN reductase: PVK74_02675; alkanesulfonate monooxygenase: PVK74_08140.
* 3,24-Dioxocholest-4-en-26-oyl-CoA <=> 3-Oxochol-4-en-24-oyl-CoA. 3,24-Dioxocholest-4-en-26-oyl-CoA + CoA <=> 3-Oxochol-4-en-24-oyl-CoA + Propanoyl-CoA (R13467, EC 2.3.1.16). Catalysed by acetyl-CoA acyltransferase: PVK74_03195, PVK74_20375, PVK74_29330.
* 3,22-Dioxochol-4-en-24-oyl-CoA <=> 3-Oxopregnene-20-carboxyl-CoA. 3,22-Dioxochol-4-en-24-oyl-CoA + CoA <=> 3-Oxopregnene-20-carboxyl-CoA + Acetyl-CoA (R13471, EC 2.3.1.16). Catalysed by acetyl-CoA acyltransferase: PVK74_03195, PVK74_20375, PVK74_29330.
* 3-Oxo-4,17-pregnadiene-20-carboxyl-CoA <=> 17-Hydroxy-3-oxo-4-pregnene-20-carboxyl-CoA. 3-Oxo-4,17-pregnadiene-20-carboxyl-CoA + H2O <=> 17-Hydroxy-3-oxo-4-pregnene-20-carboxyl-CoA (R13473, EC 4.2.1.-). Catalysed by 3-oxo-4,17-pregnadiene-20-carboxyl-CoA hydratase alpha subunit: PVK74_03080; 3-oxo-4,17-pregnadiene-20-carboxyl-CoA hydratase beta subunit: PVK74_03090.
* 17-Hydroxy-3-oxo-4-pregnene-20-carboxyl-CoA <=> Androstenedione. 17-Hydroxy-3-oxo-4-pregnene-20-carboxyl-CoA <=> Androstenedione + Propanoyl-CoA (R13474, EC 4.1.3.-). Catalysed by 17-hydroxy-3-oxo-4-pregnene-20-carboxyl-CoA lyase: PVK74_03095.
* 3-[(3aS,4S,5R,7aS)-5-Hydroxy-7a-methyl-1-oxooctahydro-1H-inden-4-yl]-3-oxopropanoyl-CoA <=> (3aS,4S,5R,7aS)-5-Hydroxy-7a-methyl-1-oxooctahydro-1H-indene-4-carboxyl-CoA + Acetyl-CoA. 3-[(3aS,4S,5R,7aS)-5-Hydroxy-7a-methyl-1-oxooctahydro-1H-inden-4-yl]-3-oxopropanoyl-CoA + CoA <=> (3aS,4S,5R,7aS)-5-Hydroxy-7a-methyl-1-oxooctahydro-1H-indene-4-carboxyl-CoA + Acetyl-CoA (R13479, EC 2.3.1.16). Catalysed by acetyl-CoA acyltransferase: PVK74_03195, PVK74_20375, PVK74_29330.
* (3aS,4S,5R,7aS)-5-Hydroxy-7a-methyl-1-oxooctahydro-1H-indene-4-carboxyl-CoA <=> (7aS)-7a-Methyl-1,5-dioxo-2,3,5,6,7,7a-hexahydro-1H-indene-4-carboxyl-CoA (R13480). Catalysed by hydroxylacyl dehydrogenase: PVK74_03255; acyl-CoA dehydrogenase: PVK74_03245.
* (3R)-2-(2-carboxyethyl)-3-methyl-6-oxocyclohex-1-ene-1-carboxyl-CoA <=> 9-Carboxy-6-methyl-3,7-dioxononanoyl-CoA. (3R)-2-(2-carboxyethyl)-3-methyl-6-oxocyclohex-1-ene-1-carboxyl-CoA + H2O <=> 9-Carboxy-6-methyl-3,7-dioxononanoyl-CoA (R13482, EC 4.1.-.-). Catalysed by COCHEA-CoA hydrolase alpha subunit: PVK74_03235; COCHEA-CoA hydrolase beta subunit: PVK74_03240.
* 9-Carboxy-6-methyl-3,7-dioxononanoyl-CoA <=> 7-Carboxy-4-methyl-5-oxoheptanoyl-CoA. 9-Carboxy-6-methyl-3,7-dioxononanoyl-CoA + CoA <=> 7-Carboxy-4-methyl-5-oxoheptanoyl-CoA + Acetyl-CoA (R13483, EC 2.3.1.16). Catalysed by acetyl-CoA acyltransferase: PVK74_03195, PVK74_20375, PVK74_29330.

## Other genes on the map
* PVK74_03065: CaiB/BaiF CoA-transferase family protein [K01796; EC 5.1.99.4]
* PVK74_04305: CaiB/BaiF CoA-transferase family protein [K01796; EC 5.1.99.4]
* PVK74_18015: glucose 1-dehydrogenase [K22969; EC 1.1.1.47]
* PVK74_03180: acyl-CoA dehydrogenase family protein [K28222; EC 1.3.99.-]
* PVK74_03175: SDR family oxidoreductase [K28225; EC 1.1.-.-]
* PVK74_03270: enoyl-CoA hydratase family protein [K28227; EC 4.1.-.-]
* PVK74_03285: acyl-CoA dehydrogenase family protein [K28230; EC 1.3.99.-]
* PVK74_03295: enoyl-CoA hydratase [K28232; EC 4.2.1.-]

## Modules complete in this genome
* Pentose phosphate pathway (Pentose phosphate cycle) (M00004)
* Pentose phosphate pathway, oxidative phase, glucose-6P => ribulose-5P (M00006)
* Pentose phosphate pathway, non-oxidative phase, fructose-6P => ribose-5P (M00007)
* Dissimilatory nitrate reduction, nitrate => ammonia (M00530)
* Phosphate acetyltransferase-acetate kinase pathway, acetyl-CoA => acetate (M00579)
* CAM (Crassulacean acid metabolism), dark (M00168)

## Related pathways
* Glycolysis / Gluconeogenesis; Citrate cycle (TCA cycle); Pentose phosphate pathway; Fructose and mannose metabolism; Ascorbate and aldarate metabolism; Purine metabolism; Glycine, serine and threonine metabolism; Lysine biosynthesis; Lysine degradation; Tyrosine metabolism; Phenylalanine metabolism; Chlorocyclohexane and chlorobenzene degradation; Benzoate degradation; Fluorobenzoate degradation; Inositol phosphate metabolism; Pyruvate metabolism; Dioxin degradation; Xylene degradation; Toluene degradation; Chloroalkane and chloroalkene degradation; Naphthalene degradation; Aminobenzoate degradation; Glyoxylate and dicarboxylate metabolism; Styrene degradation; Methane metabolism; Carbon fixation by Calvin cycle; Other carbon fixation pathways; Vitamin B6 metabolism; Nicotinate and nicotinamide metabolism; Pinene, camphor and geraniol degradation; Nitrogen metabolism; Sulfur metabolism; Caprolactam degradation; Steroid degradation
